Saldivar2024 - iAS473 - Methylacidiphilum fumariolicum - GEM (zoey-rw/soil_microbe_GEMs): Inorganic Ion Transport and Metabolism
Organism: an organism or community that the file does not name
18 reactions and 17 genes.
The model file names no subsystems; reactions are grouped by the subsystem or pathway that their identifiers have in BiGG, VMH, KEGG or MetaCyc, so a group may be only a fragment of its pathway.

- ATP [cytosol] + K+ [periplasm] + H2O [cytosol] -> ADP [cytosol] + K+ [cytosol] + H+ [cytosol] + phosphate [cytosol]. Potassium ABC transporter (periplasm) (EC 7.2.2.6), encoded by KZZ20_RS05185.
- ATP [cytosol] + Mg2+ [periplasm] + H2O [cytosol] -> ADP [cytosol] + Mg2+ [cytosol] + H+ [cytosol] + phosphate [cytosol]. Magnesium (Mg+2) ABC transporter (ubtake, periplasm) (EC 7.2.2.14), encoded by KZZ20_RS03345.
- sulfate [periplasm] -> sulfate [cytosol]. Sulfate transport in via proton symport (periplasm to cytoplasm), encoded by KZZ20_RS07015.
- K+ [periplasm] + H+ [periplasm] -> K+ [cytosol] + H+ [cytosol]. Potassium transport in via proton symport (periplasm), encoded by KZZ20_RS00745. Closed in the default model.
- H+ [cytosol] + Zn2+ [periplasm] -> H+ [periplasm] + Zn2+ [cytosol]. Zinc (Zn+2) transport out via proton antiport (periplasm), encoded by KZZ20_RS09610 or KZZ20_RS09435. Closed in the default model.
- Mg2+ [periplasm] + H+ [cytosol] -> Mg2+ [cytosol] + H+ [periplasm]. Magnesium (Mg+2) transport in/out via proton antiport (periplasm), encoded by KZZ20_RS09610 or KZZ20_RS09435. Closed in the default model.
- Na+ [periplasm] + H+ [cytosol] -> Na+ [cytosol] + H+ [periplasm]. Sodium transport out via proton antiport (cytoplasm to periplasm), encoded by KZZ20_RS09610 or KZZ20_RS09435. Closed in the default model.
- K+ [periplasm] + H+ [cytosol] -> K+ [cytosol] + H+ [periplasm]. Potassium transport out via proton antiport (periplasm), encoded by KZZ20_RS09610 or KZZ20_RS09435. Closed in the default model.
- Fe2+ [periplasm] + H+ [cytosol] -> Fe2+ [cytosol] + H+ [periplasm]. Iron (Fe+2) transport out via proton antiport (periplasm), encoded by KZZ20_RS07335 and KZZ20_07465. Closed in the default model.
- ATP [cytosol] + H2O [cytosol] + Zn2+ [periplasm] -> ADP [cytosol] + H+ [cytosol] + phosphate [cytosol] + Zn2+ [cytosol]. Zinc (Zn+2) transport via ABC system (periplasm) (EC 7.2.2.20), encoded by KZZ20_RS03605 and KZZ20_RS03595.
- ATP [cytosol] + Fe3+ [periplasm] + H2O [cytosol] -> ADP [cytosol] + Fe3+ [cytosol] + H+ [cytosol] + phosphate [cytosol]. Iron (III) transport via ABC system (periplasm to cytoplasm) (EC 7.2.2.7), encoded by KZZ20_RS04865.
- 2 (2E,6E)-farnesyl diphosphate -> presqualene diphosphate + diphosphate in the cytosol. Presqualene-diphosphate synthase (EC 2.5.1.103), encoded by hpnC.
- ATP [cytosol] + H2O [cytosol] + phosphate [periplasm] -> ADP [cytosol] + 3 H+ [cytosol] + 2 phosphate [cytosol]. Phosphate transport via ABC system (uptake, periplasm) (EC 7.3.2.1), encoded by KZZ20_RS01640 and KZZ20_RS01635 and KZZ20_RS01630 and KZZ20_RS01625.
- dioxygen [periplasm] <-> dioxygen [cytosol]. O2 transport via diffusion (periplasm), no gene assigned.
- ATP [cytosol] + H2O [cytosol] + Manganese [periplasm] -> ADP [cytosol] + H+ [cytosol] + Manganese [cytosol] + phosphate [cytosol]. Manganese Mn2 transport via ABC system periplasm (EC 3.6.3.35), encoded by KZZ20_RS03600 and KZZ20_RS03595.
- ATP [cytosol] + H2O [cytosol] + Cobalt [periplasm] -> ADP [cytosol] + Cobalt [cytosol] + H+ [cytosol] + phosphate [cytosol]. Cobalt II transport via ABC system periplasm I, no gene assigned.
- Manganese [periplasm] -> Manganese [cytosol]. Manganese transport in via permease (no H+), no gene assigned.
- Chloride [periplasm] -> Chloride [cytosol]. Chloride ion transport in via diffusion (periplasm), no gene assigned.